Drug metabolism in Mus musculus (part 3 of 11)
Subsystem of Mus musculus (SchroederLabWSU/ecMMU1868-TPS), a genome-scale metabolic model of Mus musculus. It holds 1421 reactions and 65 genes.

238. Uptake of 2-hydroxy-atorvastatin-acid into hepatocytes (2HATVACIDthc)
   2-hydroxy-atorvastatin-acid / ortho-hydroxy-atorvastatin acid [extracellular] + Bicarbonate [cytoplasm] + 0.0292857 prot_Q8BZU3 [cytoplasm] => 2-hydroxy-atorvastatin-acid / ortho-hydroxy-atorvastatin acid [cytoplasm] + Bicarbonate [extracellular]
   Genes: Slco2b1

239. Efflux of 2-hydroxy-atorvastatin-acid into portal blood (2HATVACIDtep)
   2-hydroxy-atorvastatin-acid / ortho-hydroxy-atorvastatin acid [cytoplasm] => 2-hydroxy-atorvastatin-acid / ortho-hydroxy-atorvastatin acid [extracellular]

240. Uptake of 2-hydroxy-atorvastatin-acid into hepatocytes (reversible) (2HATVACIDthc_REV)
   2-hydroxy-atorvastatin-acid / ortho-hydroxy-atorvastatin acid [cytoplasm] + Bicarbonate [extracellular] + 0.0292857 prot_Q8BZU3 [cytoplasm] => 2-hydroxy-atorvastatin-acid / ortho-hydroxy-atorvastatin acid [extracellular] + Bicarbonate [cytoplasm]
   Genes: Slco2b1

241. Uptake of 2-hydroxy-atorvastatin-lactone into hepatocytes (2HATVLACthc)
   2-hydroxy-atorvastatin-lactone / ortho-hydroxy-atorvastatin lactone [extracellular] + Bicarbonate [cytoplasm] + 0.0292857 prot_Q8BZU3 [cytoplasm] => 2-hydroxy-atorvastatin-lactone / ortho-hydroxy-atorvastatin lactone [cytoplasm] + Bicarbonate [extracellular]
   Genes: Slco2b1

242. Conversion of 2-hydroxy-atorvastatin-lactone to its acid form in hepatocytes (2HATVACIDhc)
   2-hydroxy-atorvastatin-lactone / ortho-hydroxy-atorvastatin lactone + H2O + 1.55739 prot_Q99JS7 => 2-hydroxy-atorvastatin-acid / ortho-hydroxy-atorvastatin acid + H+  (cytoplasm)
   Genes: Pon3

243. Conversion of 2-hydroxy-atorvastatin-acid to its lactone form in hepatocytes (2HATVLAChc)
   2-hydroxy-atorvastatin-acid / ortho-hydroxy-atorvastatin acid + ATP + 0.910841 prot_standard => 2-hydroxy-atorvastatin-lactone / ortho-hydroxy-atorvastatin lactone + AMP + Diphosphate  (cytoplasm)

244. Efflux of 2-hydroxy-atorvastatin-lactone into bile (2HATVLACteb_EXP_1)
   2-hydroxy-atorvastatin-lactone / ortho-hydroxy-atorvastatin lactone [cytoplasm] + ATP [cytoplasm] + H2O [cytoplasm] + 0.312993 prot_Q9JL42 [cytoplasm] => 2-hydroxy-atorvastatin-lactone / ortho-hydroxy-atorvastatin lactone [extracellular] + ADP [cytoplasm] + H+ [cytoplasm] + Orthophosphate [cytoplasm]
   Genes: Abcc2

245. Efflux of 2-hydroxy-atorvastatin-lactone into portal blood (reversible) (2HATVLACtep_REV)
   2-hydroxy-atorvastatin-lactone / ortho-hydroxy-atorvastatin lactone [extracellular] => 2-hydroxy-atorvastatin-lactone / ortho-hydroxy-atorvastatin lactone [cytoplasm]

246. Efflux of 2-hydroxy-atorvastatin-lactone into bile (2HATVLACteb_EXP_2)
   2-hydroxy-atorvastatin-lactone / ortho-hydroxy-atorvastatin lactone [cytoplasm] + ATP [cytoplasm] + H2O [cytoplasm] + 0.670853 prot_A0A0G2JF49 [cytoplasm] => 2-hydroxy-atorvastatin-lactone / ortho-hydroxy-atorvastatin lactone [extracellular] + ADP [cytoplasm] + H+ [cytoplasm] + Orthophosphate [cytoplasm]
   Genes: Abcb1b

247. Efflux of 2-hydroxy-atorvastatin-lactone into portal blood (2HATVLACtep)
   2-hydroxy-atorvastatin-lactone / ortho-hydroxy-atorvastatin lactone [cytoplasm] => 2-hydroxy-atorvastatin-lactone / ortho-hydroxy-atorvastatin lactone [extracellular]

248. Uptake of 2-hydroxy-atorvastatin-lactone into hepatocytes (reversible) (2HATVLACthc_REV)
   2-hydroxy-atorvastatin-lactone / ortho-hydroxy-atorvastatin lactone [cytoplasm] + Bicarbonate [extracellular] + 0.0292857 prot_Q8BZU3 [cytoplasm] => 2-hydroxy-atorvastatin-lactone / ortho-hydroxy-atorvastatin lactone [extracellular] + Bicarbonate [cytoplasm]
   Genes: Slco2b1

249. Uptake of 3-alpha-5-beta-dihydroxy pravastatin by hepatocytes (35DHPVSthc)
   3'-alpha,5'beta-dihydroxy-pravastatin / 3'-alpha5'beta6'beta-trihydroxy pravastatin [extracellular] + Bicarbonate [cytoplasm] + 0.0292857 prot_Q8BZU3 [cytoplasm] => 3'-alpha,5'beta-dihydroxy-pravastatin / 3'-alpha5'beta6'beta-trihydroxy pravastatin [cytoplasm] + Bicarbonate [extracellular]
   Genes: Slco2b1

250. 35DHPVSitr (reversible) (35DHPVSitr_REV)
   3'-alpha,5'beta-dihydroxy-pravastatin / 3'-alpha5'beta6'beta-trihydroxy pravastatin [cytoplasm] => 3'-alpha,5'beta-dihydroxy-pravastatin / 3'-alpha5'beta6'beta-trihydroxy pravastatin [endoplasmic_reticulum]

251. 35DHPVSitr
   3'-alpha,5'beta-dihydroxy-pravastatin / 3'-alpha5'beta6'beta-trihydroxy pravastatin [endoplasmic_reticulum] => 3'-alpha,5'beta-dihydroxy-pravastatin / 3'-alpha5'beta6'beta-trihydroxy pravastatin [cytoplasm]

252. 3-alpha-5-beta-dihydroxy pravastatin exit into portal blood (35DHPVStep)
   3'-alpha,5'beta-dihydroxy-pravastatin / 3'-alpha5'beta6'beta-trihydroxy pravastatin [cytoplasm] => 3'-alpha,5'beta-dihydroxy-pravastatin / 3'-alpha5'beta6'beta-trihydroxy pravastatin [extracellular]

253. 3-alpha-5-beta-dihydroxy pravastatin exit into portal blood (reversible) (35DHPVStep_REV)
   3'-alpha,5'beta-dihydroxy-pravastatin / 3'-alpha5'beta6'beta-trihydroxy pravastatin [extracellular] => 3'-alpha,5'beta-dihydroxy-pravastatin / 3'-alpha5'beta6'beta-trihydroxy pravastatin [cytoplasm]

254. Uptake of 3-alpha-5-beta-dihydroxy pravastatin by hepatocytes (reversible) (35DHPVSthc_REV)
   3'-alpha,5'beta-dihydroxy-pravastatin / 3'-alpha5'beta6'beta-trihydroxy pravastatin [cytoplasm] + Bicarbonate [extracellular] + 0.0292857 prot_Q8BZU3 [cytoplasm] => 3'-alpha,5'beta-dihydroxy-pravastatin / 3'-alpha5'beta6'beta-trihydroxy pravastatin [extracellular] + Bicarbonate [cytoplasm]
   Genes: Slco2b1

255. Uptake of 3-hydroxy pravastatin by hepatocytes (3HPVSthc)
   3'-S-hydroxy-pravastatin [extracellular] + Bicarbonate [cytoplasm] + 0.0292857 prot_Q8BZU3 [cytoplasm] => 3'-S-hydroxy-pravastatin [cytoplasm] + Bicarbonate [extracellular]
   Genes: Slco2b1

256. 3HPVSitr (reversible) (3HPVSitr_REV)
   3'-S-hydroxy-pravastatin [cytoplasm] => 3'-S-hydroxy-pravastatin [endoplasmic_reticulum]

257. 3HPVSitr
   3'-S-hydroxy-pravastatin [endoplasmic_reticulum] => 3'-S-hydroxy-pravastatin [cytoplasm]

258. Efflux of 3-S-hydroxy-pravastatin into bile (3HPVSteb_EXP_1)
   3'-S-hydroxy-pravastatin [cytoplasm] + ATP [cytoplasm] + H2O [cytoplasm] + 0.312993 prot_Q9JL42 [cytoplasm] => 3'-S-hydroxy-pravastatin [extracellular] + ADP [cytoplasm] + H+ [cytoplasm] + Orthophosphate [cytoplasm]
   Genes: Abcc2

259. 3-hydroxy pravastatin exit into portal blood (reversible) (3HPVStep_REV)
   3'-S-hydroxy-pravastatin [extracellular] => 3'-S-hydroxy-pravastatin [cytoplasm]

260. Efflux of 3-S-hydroxy-pravastatin into bile (3HPVSteb_EXP_2)
   3'-S-hydroxy-pravastatin [cytoplasm] + ATP [cytoplasm] + H2O [cytoplasm] + 0.519734 prot_A0A0N4SWA2 [cytoplasm] => 3'-S-hydroxy-pravastatin [extracellular] + ADP [cytoplasm] + H+ [cytoplasm] + Orthophosphate [cytoplasm]
   Genes: Abcg2

261. Efflux of 3-S-hydroxy-pravastatin into bile (3HPVSteb_EXP_3)
   3'-S-hydroxy-pravastatin [cytoplasm] + ATP [cytoplasm] + H2O [cytoplasm] + 0.252205 prot_Q9JL39 [cytoplasm] => 3'-S-hydroxy-pravastatin [extracellular] + ADP [cytoplasm] + H+ [cytoplasm] + Orthophosphate [cytoplasm]
   Genes: Abcb11

262. 3-hydroxy pravastatin exit into portal blood (3HPVStep)
   3'-S-hydroxy-pravastatin [cytoplasm] => 3'-S-hydroxy-pravastatin [extracellular]

263. Uptake of 3-hydroxy pravastatin by hepatocytes (reversible) (3HPVSthc_REV)
   3'-S-hydroxy-pravastatin [cytoplasm] + Bicarbonate [extracellular] + 0.0292857 prot_Q8BZU3 [cytoplasm] => 3'-S-hydroxy-pravastatin [extracellular] + Bicarbonate [cytoplasm]
   Genes: Slco2b1

264. Uptake of 3-alpha-iso-pravastatin by hepatocytes (3ISPVSthc)
   3-alpha-iso-pravastatin [extracellular] + Bicarbonate [cytoplasm] + 0.0292857 prot_Q8BZU3 [cytoplasm] => 3-alpha-iso-pravastatin [cytoplasm] + Bicarbonate [extracellular]
   Genes: Slco2b1

265. 3ISPVSitr (reversible) (3ISPVSitr_REV)
   3-alpha-iso-pravastatin [cytoplasm] => 3-alpha-iso-pravastatin [endoplasmic_reticulum]

266. 3ISPVSitr
   3-alpha-iso-pravastatin [endoplasmic_reticulum] => 3-alpha-iso-pravastatin [cytoplasm]

267. Efflux of 3-alpha-iso-pravastatin into bile (3ISPVSteb_EXP_1)
   3-alpha-iso-pravastatin [cytoplasm] + ATP [cytoplasm] + H2O [cytoplasm] + 0.312993 prot_Q9JL42 [cytoplasm] => 3-alpha-iso-pravastatin [extracellular] + ADP [cytoplasm] + H+ [cytoplasm] + Orthophosphate [cytoplasm]
   Genes: Abcc2

268. 3-alpha-iso-pravastatin exit into portal blood (reversible) (3ISPVStep_REV)
   3-alpha-iso-pravastatin [extracellular] => 3-alpha-iso-pravastatin [cytoplasm]

269. Efflux of 3-alpha-iso-pravastatin into bile (3ISPVSteb_EXP_2)
   3-alpha-iso-pravastatin [cytoplasm] + ATP [cytoplasm] + H2O [cytoplasm] + 0.519734 prot_A0A0N4SWA2 [cytoplasm] => 3-alpha-iso-pravastatin [extracellular] + ADP [cytoplasm] + H+ [cytoplasm] + Orthophosphate [cytoplasm]
   Genes: Abcg2

270. Efflux of 3-alpha-iso-pravastatin into bile (3ISPVSteb_EXP_3)
   3-alpha-iso-pravastatin [cytoplasm] + ATP [cytoplasm] + H2O [cytoplasm] + 0.252205 prot_Q9JL39 [cytoplasm] => 3-alpha-iso-pravastatin [extracellular] + ADP [cytoplasm] + H+ [cytoplasm] + Orthophosphate [cytoplasm]
   Genes: Abcb11

271. 3-alpha-iso-pravastatin exit into portal blood (3ISPVStep)
   3-alpha-iso-pravastatin [cytoplasm] => 3-alpha-iso-pravastatin [extracellular]

272. Uptake of 3-alpha-iso-pravastatin by hepatocytes (reversible) (3ISPVSthc_REV)
   3-alpha-iso-pravastatin [cytoplasm] + Bicarbonate [extracellular] + 0.0292857 prot_Q8BZU3 [cytoplasm] => 3-alpha-iso-pravastatin [extracellular] + Bicarbonate [cytoplasm]
   Genes: Slco2b1

273. Uptake of 4-hydroxy-atorvastatin-acid into hepatocytes (4HATVACIDthc)
   4-hydroxy-atorvastatin-acid / para-hydroxy-atorvastatin acid [extracellular] + Bicarbonate [cytoplasm] + 0.0292857 prot_Q8BZU3 [cytoplasm] => 4-hydroxy-atorvastatin-acid / para-hydroxy-atorvastatin acid [cytoplasm] + Bicarbonate [extracellular]
   Genes: Slco2b1

274. 4HATVACIDitr (reversible) (4HATVACIDitr_REV)
   4-hydroxy-atorvastatin-acid / para-hydroxy-atorvastatin acid [cytoplasm] => 4-hydroxy-atorvastatin-acid / para-hydroxy-atorvastatin acid [endoplasmic_reticulum]

275. 4HATVACIDitr
   4-hydroxy-atorvastatin-acid / para-hydroxy-atorvastatin acid [endoplasmic_reticulum] => 4-hydroxy-atorvastatin-acid / para-hydroxy-atorvastatin acid [cytoplasm]

276. Efflux of 4-hydroxy-atorvastatin-acid into bile (4HATVACIDteb_EXP_1)
   4-hydroxy-atorvastatin-acid / para-hydroxy-atorvastatin acid [cytoplasm] + ATP [cytoplasm] + H2O [cytoplasm] + 0.312993 prot_Q9JL42 [cytoplasm] => 4-hydroxy-atorvastatin-acid / para-hydroxy-atorvastatin acid [extracellular] + ADP [cytoplasm] + H+ [cytoplasm] + Orthophosphate [cytoplasm]
   Genes: Abcc2

277. Efflux of 4-hydroxy-atorvastatin-acid into portal blood (reversible) (4HATVACIDtep_REV)
   4-hydroxy-atorvastatin-acid / para-hydroxy-atorvastatin acid [extracellular] => 4-hydroxy-atorvastatin-acid / para-hydroxy-atorvastatin acid [cytoplasm]

278. Efflux of 4-hydroxy-atorvastatin-acid into bile (4HATVACIDteb_EXP_2)
   4-hydroxy-atorvastatin-acid / para-hydroxy-atorvastatin acid [cytoplasm] + ATP [cytoplasm] + H2O [cytoplasm] + 0.670853 prot_A0A0G2JF49 [cytoplasm] => 4-hydroxy-atorvastatin-acid / para-hydroxy-atorvastatin acid [extracellular] + ADP [cytoplasm] + H+ [cytoplasm] + Orthophosphate [cytoplasm]
   Genes: Abcb1b

279. Efflux of 4-hydroxy-atorvastatin-acid into portal blood (4HATVACIDtep)
   4-hydroxy-atorvastatin-acid / para-hydroxy-atorvastatin acid [cytoplasm] => 4-hydroxy-atorvastatin-acid / para-hydroxy-atorvastatin acid [extracellular]

280. Uptake of 4-hydroxy-atorvastatin-acid into hepatocytes (reversible) (4HATVACIDthc_REV)
   4-hydroxy-atorvastatin-acid / para-hydroxy-atorvastatin acid [cytoplasm] + Bicarbonate [extracellular] + 0.0292857 prot_Q8BZU3 [cytoplasm] => 4-hydroxy-atorvastatin-acid / para-hydroxy-atorvastatin acid [extracellular] + Bicarbonate [cytoplasm]
   Genes: Slco2b1

281. Uptake of 4-hydroxy-atorvastatin-lactone into hepatocytes (4HATVLACthc)
   4-hydroxy-atorvastatin-lactone / para-hydroxy-atorvastatin lactone [extracellular] + Bicarbonate [cytoplasm] + 0.0292857 prot_Q8BZU3 [cytoplasm] => 4-hydroxy-atorvastatin-lactone / para-hydroxy-atorvastatin lactone [cytoplasm] + Bicarbonate [extracellular]
   Genes: Slco2b1

282. Conversion of 4-hydroxy-atorvastatin-lactone to its acid form in hepatocytes (4HATVACIDhc)
   4-hydroxy-atorvastatin-lactone / para-hydroxy-atorvastatin lactone + H2O + 1.55739 prot_Q99JS7 => 4-hydroxy-atorvastatin-acid / para-hydroxy-atorvastatin acid + H+  (cytoplasm)
   Genes: Pon3

283. Conversion of 4-hydroxy-atorvastatin-lactone to its acid form in hepatocytes (4HATVLAChc)
   4-hydroxy-atorvastatin-acid / para-hydroxy-atorvastatin acid + ATP + 0.910841 prot_standard => 4-hydroxy-atorvastatin-lactone / para-hydroxy-atorvastatin lactone + AMP + Diphosphate  (cytoplasm)

284. 4HATVLACitr (reversible) (4HATVLACitr_REV)
   4-hydroxy-atorvastatin-lactone / para-hydroxy-atorvastatin lactone [cytoplasm] => 4-hydroxy-atorvastatin-lactone / para-hydroxy-atorvastatin lactone [endoplasmic_reticulum]

285. 4HATVLACitr
   4-hydroxy-atorvastatin-lactone / para-hydroxy-atorvastatin lactone [endoplasmic_reticulum] => 4-hydroxy-atorvastatin-lactone / para-hydroxy-atorvastatin lactone [cytoplasm]

286. Efflux of 4-hydroxy-atorvastatin-lactone into bile (4HATVLACteb_EXP_1)
   4-hydroxy-atorvastatin-lactone / para-hydroxy-atorvastatin lactone [cytoplasm] + ATP [cytoplasm] + H2O [cytoplasm] + 0.312993 prot_Q9JL42 [cytoplasm] => 4-hydroxy-atorvastatin-lactone / para-hydroxy-atorvastatin lactone [extracellular] + ADP [cytoplasm] + H+ [cytoplasm] + Orthophosphate [cytoplasm]
   Genes: Abcc2

287. Efflux of 4-hydroxy-atorvastatin-lactone into portal blood (reversible) (4HATVLACtep_REV)
   4-hydroxy-atorvastatin-lactone / para-hydroxy-atorvastatin lactone [extracellular] => 4-hydroxy-atorvastatin-lactone / para-hydroxy-atorvastatin lactone [cytoplasm]

288. Efflux of 4-hydroxy-atorvastatin-lactone into bile (4HATVLACteb_EXP_2)
   4-hydroxy-atorvastatin-lactone / para-hydroxy-atorvastatin lactone [cytoplasm] + ATP [cytoplasm] + H2O [cytoplasm] + 0.670853 prot_A0A0G2JF49 [cytoplasm] => 4-hydroxy-atorvastatin-lactone / para-hydroxy-atorvastatin lactone [extracellular] + ADP [cytoplasm] + H+ [cytoplasm] + Orthophosphate [cytoplasm]
   Genes: Abcb1b

289. Efflux of 4-hydroxy-atorvastatin-lactone into portal blood (4HATVLACtep)
   4-hydroxy-atorvastatin-lactone / para-hydroxy-atorvastatin lactone [cytoplasm] => 4-hydroxy-atorvastatin-lactone / para-hydroxy-atorvastatin lactone [extracellular]

290. Uptake of 4-hydroxy-atorvastatin-lactone into hepatocytes (reversible) (4HATVLACthc_REV)
   4-hydroxy-atorvastatin-lactone / para-hydroxy-atorvastatin lactone [cytoplasm] + Bicarbonate [extracellular] + 0.0292857 prot_Q8BZU3 [cytoplasm] => 4-hydroxy-atorvastatin-lactone / para-hydroxy-atorvastatin lactone [extracellular] + Bicarbonate [cytoplasm]
   Genes: Slco2b1

291. Uptake of 6-epi-pravastatin by hepatocytes (6EPVSthc)
   6-epipravastatin [extracellular] + Bicarbonate [cytoplasm] + 0.0292857 prot_Q8BZU3 [cytoplasm] => 6-epipravastatin [cytoplasm] + Bicarbonate [extracellular]
   Genes: Slco2b1

292. Efflux of 6-epipravastatin into bile (6EPSteb_EXP_1)
   6-epipravastatin [cytoplasm] + ATP [cytoplasm] + H2O [cytoplasm] + 0.312993 prot_Q9JL42 [cytoplasm] => 6-epipravastatin [extracellular] + ADP [cytoplasm] + H+ [cytoplasm] + Orthophosphate [cytoplasm]
   Genes: Abcc2

293. 6-epi-pravastatin exit into portal blood (reversible) (6EPVStep_REV)
   6-epipravastatin [extracellular] => 6-epipravastatin [cytoplasm]

294. Efflux of 6-epipravastatin into bile (6EPSteb_EXP_2)
   6-epipravastatin [cytoplasm] + ATP [cytoplasm] + H2O [cytoplasm] + 0.519734 prot_A0A0N4SWA2 [cytoplasm] => 6-epipravastatin [extracellular] + ADP [cytoplasm] + H+ [cytoplasm] + Orthophosphate [cytoplasm]
   Genes: Abcg2

295. Efflux of 6-epipravastatin into bile (6EPSteb_EXP_3)
   6-epipravastatin [cytoplasm] + ATP [cytoplasm] + H2O [cytoplasm] + 0.252205 prot_Q9JL39 [cytoplasm] => 6-epipravastatin [extracellular] + ADP [cytoplasm] + H+ [cytoplasm] + Orthophosphate [cytoplasm]
   Genes: Abcb11

296. 6-epi-pravastatin exit into portal blood (6EPVStep)
   6-epipravastatin [cytoplasm] => 6-epipravastatin [extracellular]

297. Uptake of 6-epi-pravastatin by hepatocytes (reversible) (6EPVSthc_REV)
   6-epipravastatin [cytoplasm] + Bicarbonate [extracellular] + 0.0292857 prot_Q8BZU3 [cytoplasm] => 6-epipravastatin [extracellular] + Bicarbonate [cytoplasm]
   Genes: Slco2b1

298. Uptake of atorvastatin by enterocytes (ATVACIDOATPtu)
   atorvastatin-acid [extracellular] + Bicarbonate [cytoplasm] + 0.0292857 prot_Q8BZU3 [cytoplasm] => atorvastatin-acid [cytoplasm] + Bicarbonate [extracellular]
   Genes: Slco2b1

299. Uptake of atorvastatin by enterocytes by MCT1 (reversible) (ATVACIDMCTtu_REV)
   atorvastatin-acid [cytoplasm] + H+ [cytoplasm] + 1.59116 prot_P53986 [cytoplasm] => atorvastatin-acid [extracellular] + H+ [extracellular]
   Genes: Slc16a1

300. Uptake of atorvastatin by enterocytes by MCT1 (ATVACIDMCTtu)
   atorvastatin-acid [extracellular] + H+ [extracellular] + 1.59116 prot_P53986 [cytoplasm] => atorvastatin-acid [cytoplasm] + H+ [cytoplasm]
   Genes: Slc16a1

301. Uptake of atorvastatin by enterocytes (reversible) (ATVACIDOATPtu_REV)
   atorvastatin-acid [cytoplasm] + Bicarbonate [extracellular] + 0.0292857 prot_Q8BZU3 [cytoplasm] => atorvastatin-acid [extracellular] + Bicarbonate [cytoplasm]
   Genes: Slco2b1

302. Passive diffusion of atorvastatin into enterocytes (ATVACIDtdu)
   atorvastatin-acid [extracellular] => atorvastatin-acid [cytoplasm]

303. ATVACIDitr
   atorvastatin-acid [cytoplasm] => atorvastatin-acid [endoplasmic_reticulum]

304. Oxidation of atorvastatin acid to 2-hydroxy-atorvastatin-acid in hepatocytes (2HATVACIDOXDhc_EXP_10)
   atorvastatin-acid [endoplasmic_reticulum] + H+ [endoplasmic_reticulum] + NADPH [endoplasmic_reticulum] + Oxygen [endoplasmic_reticulum] + 0.127608 prot_P56655 [cytoplasm] => 2-hydroxy-atorvastatin-acid / ortho-hydroxy-atorvastatin acid [endoplasmic_reticulum] + H2O [endoplasmic_reticulum] + NADP+ [endoplasmic_reticulum]
   Genes: Cyp2c38

305. Oxidation of atorvastatin acid to 2-hydroxy-atorvastatin-acid in hepatocytes (2HATVACIDOXDhc_EXP_11)
   atorvastatin-acid [endoplasmic_reticulum] + H+ [endoplasmic_reticulum] + NADPH [endoplasmic_reticulum] + Oxygen [endoplasmic_reticulum] + 0.126443 prot_Q64458 [cytoplasm] => 2-hydroxy-atorvastatin-acid / ortho-hydroxy-atorvastatin acid [endoplasmic_reticulum] + H2O [endoplasmic_reticulum] + NADP+ [endoplasmic_reticulum]
   Genes: Cyp2c29

306. Oxidation of atorvastatin acid to 2-hydroxy-atorvastatin-acid in hepatocytes (2HATVACIDOXDhc_EXP_12)
   atorvastatin-acid [endoplasmic_reticulum] + H+ [endoplasmic_reticulum] + NADPH [endoplasmic_reticulum] + Oxygen [endoplasmic_reticulum] + 0.126695 prot_P56656 [cytoplasm] => 2-hydroxy-atorvastatin-acid / ortho-hydroxy-atorvastatin acid [endoplasmic_reticulum] + H2O [endoplasmic_reticulum] + NADP+ [endoplasmic_reticulum]
   Genes: Cyp2c39

307. Oxidation of atorvastatin acid to 2-hydroxy-atorvastatin-acid in hepatocytes (2HATVACIDOXDhc_EXP_2)
   atorvastatin-acid [endoplasmic_reticulum] + H+ [endoplasmic_reticulum] + NADPH [endoplasmic_reticulum] + Oxygen [endoplasmic_reticulum] + 0.526455 prot_Q3UW87 [cytoplasm] => 2-hydroxy-atorvastatin-acid / ortho-hydroxy-atorvastatin acid [endoplasmic_reticulum] + H2O [endoplasmic_reticulum] + NADP+ [endoplasmic_reticulum]
   Genes: Cyp3a13

308. Oxidation of atorvastatin acid to 2-hydroxy-atorvastatin-acid in hepatocytes (2HATVACIDOXDhc_EXP_3)
   atorvastatin-acid [endoplasmic_reticulum] + H+ [endoplasmic_reticulum] + NADPH [endoplasmic_reticulum] + Oxygen [endoplasmic_reticulum] + 0.357375 prot_Q2KHL4 [cytoplasm] => 2-hydroxy-atorvastatin-acid / ortho-hydroxy-atorvastatin acid [endoplasmic_reticulum] + H2O [endoplasmic_reticulum] + NADP+ [endoplasmic_reticulum]
   Genes: Cyp3a16

309. Oxidation of atorvastatin acid to 2-hydroxy-atorvastatin-acid in hepatocytes (2HATVACIDOXDhc_EXP_4)
   atorvastatin-acid [endoplasmic_reticulum] + H+ [endoplasmic_reticulum] + NADPH [endoplasmic_reticulum] + Oxygen [endoplasmic_reticulum] + 3.34191 prot_Q9EQW4 [cytoplasm] => 2-hydroxy-atorvastatin-acid / ortho-hydroxy-atorvastatin acid [endoplasmic_reticulum] + H2O [endoplasmic_reticulum] + NADP+ [endoplasmic_reticulum]
   Genes: Cyp3a44

310. Oxidation of atorvastatin acid to 2-hydroxy-atorvastatin-acid in hepatocytes (2HATVACIDOXDhc_EXP_5)
   atorvastatin-acid [endoplasmic_reticulum] + H+ [endoplasmic_reticulum] + NADPH [endoplasmic_reticulum] + Oxygen [endoplasmic_reticulum] + 0.304686 prot_Q3UEN8 [cytoplasm] => 2-hydroxy-atorvastatin-acid / ortho-hydroxy-atorvastatin acid [endoplasmic_reticulum] + H2O [endoplasmic_reticulum] + NADP+ [endoplasmic_reticulum]
   Genes: Cyp3a11

311. Oxidation of atorvastatin acid to 2-hydroxy-atorvastatin-acid in hepatocytes (2HATVACIDOXDhc_EXP_6)
   atorvastatin-acid [endoplasmic_reticulum] + H+ [endoplasmic_reticulum] + NADPH [endoplasmic_reticulum] + Oxygen [endoplasmic_reticulum] + 0.228801 prot_A0A0G2JE14 [cytoplasm] => 2-hydroxy-atorvastatin-acid / ortho-hydroxy-atorvastatin acid [endoplasmic_reticulum] + H2O [endoplasmic_reticulum] + NADP+ [endoplasmic_reticulum]
   Genes: Cyp3a59

312. Oxidation of atorvastatin acid to 2-hydroxy-atorvastatin-acid in hepatocytes (2HATVACIDOXDhc_EXP_7)
   atorvastatin-acid [endoplasmic_reticulum] + H+ [endoplasmic_reticulum] + NADPH [endoplasmic_reticulum] + Oxygen [endoplasmic_reticulum] + 1.23229 prot_D3YYZ0 [cytoplasm] => 2-hydroxy-atorvastatin-acid / ortho-hydroxy-atorvastatin acid [endoplasmic_reticulum] + H2O [endoplasmic_reticulum] + NADP+ [endoplasmic_reticulum]
   Genes: Cyp3a57

313. Oxidation of atorvastatin acid to 2-hydroxy-atorvastatin-acid in hepatocytes (2HATVACIDOXDhc_EXP_8)
   atorvastatin-acid [endoplasmic_reticulum] + H+ [endoplasmic_reticulum] + NADPH [endoplasmic_reticulum] + Oxygen [endoplasmic_reticulum] + 0.224103 prot_Q9JMA7 [cytoplasm] => 2-hydroxy-atorvastatin-acid / ortho-hydroxy-atorvastatin acid [endoplasmic_reticulum] + H2O [endoplasmic_reticulum] + NADP+ [endoplasmic_reticulum]
   Genes: Cyp3a41b

314. Oxidation of atorvastatin acid to 2-hydroxy-atorvastatin-acid in hepatocytes (2HATVACIDOXDhc_EXP_9)
   atorvastatin-acid [endoplasmic_reticulum] + H+ [endoplasmic_reticulum] + NADPH [endoplasmic_reticulum] + Oxygen [endoplasmic_reticulum] + 0.131597 prot_Q9JMA7 [cytoplasm] => 2-hydroxy-atorvastatin-acid / ortho-hydroxy-atorvastatin acid [endoplasmic_reticulum] + H2O [endoplasmic_reticulum] + NADP+ [endoplasmic_reticulum]
   Genes: Cyp3a41a

315. Oxidation of atorvastatin acid to 4-hydroxy-atorvastatin-acid in hepatocytes (4HATVACIDOXDhc_EXP_1)
   atorvastatin-acid [endoplasmic_reticulum] + H+ [endoplasmic_reticulum] + NADPH [endoplasmic_reticulum] + Oxygen [endoplasmic_reticulum] + 0.13059 prot_D3Z707 [cytoplasm] => 4-hydroxy-atorvastatin-acid / para-hydroxy-atorvastatin acid [endoplasmic_reticulum] + H2O [endoplasmic_reticulum] + NADP+ [endoplasmic_reticulum]
   Genes: Cyp3a25

316. Oxidation of atorvastatin acid to 4-hydroxy-atorvastatin-acid in hepatocytes (4HATVACIDOXDhc_EXP_10)
   atorvastatin-acid [endoplasmic_reticulum] + H+ [endoplasmic_reticulum] + NADPH [endoplasmic_reticulum] + Oxygen [endoplasmic_reticulum] + 0.127608 prot_P56655 [cytoplasm] => 4-hydroxy-atorvastatin-acid / para-hydroxy-atorvastatin acid [endoplasmic_reticulum] + H2O [endoplasmic_reticulum] + NADP+ [endoplasmic_reticulum]
   Genes: Cyp2c38

317. Oxidation of atorvastatin acid to 4-hydroxy-atorvastatin-acid in hepatocytes (4HATVACIDOXDhc_EXP_11)
   atorvastatin-acid [endoplasmic_reticulum] + H+ [endoplasmic_reticulum] + NADPH [endoplasmic_reticulum] + Oxygen [endoplasmic_reticulum] + 0.126443 prot_Q64458 [cytoplasm] => 4-hydroxy-atorvastatin-acid / para-hydroxy-atorvastatin acid [endoplasmic_reticulum] + H2O [endoplasmic_reticulum] + NADP+ [endoplasmic_reticulum]
   Genes: Cyp2c29

318. Oxidation of atorvastatin acid to 4-hydroxy-atorvastatin-acid in hepatocytes (4HATVACIDOXDhc_EXP_12)
   atorvastatin-acid [endoplasmic_reticulum] + H+ [endoplasmic_reticulum] + NADPH [endoplasmic_reticulum] + Oxygen [endoplasmic_reticulum] + 0.126695 prot_P56656 [cytoplasm] => 4-hydroxy-atorvastatin-acid / para-hydroxy-atorvastatin acid [endoplasmic_reticulum] + H2O [endoplasmic_reticulum] + NADP+ [endoplasmic_reticulum]
   Genes: Cyp2c39

319. Oxidation of atorvastatin acid to 4-hydroxy-atorvastatin-acid in hepatocytes (4HATVACIDOXDhc_EXP_2)
   atorvastatin-acid [endoplasmic_reticulum] + H+ [endoplasmic_reticulum] + NADPH [endoplasmic_reticulum] + Oxygen [endoplasmic_reticulum] + 0.526455 prot_Q3UW87 [cytoplasm] => 4-hydroxy-atorvastatin-acid / para-hydroxy-atorvastatin acid [endoplasmic_reticulum] + H2O [endoplasmic_reticulum] + NADP+ [endoplasmic_reticulum]
   Genes: Cyp3a13

320. Oxidation of atorvastatin acid to 4-hydroxy-atorvastatin-acid in hepatocytes (4HATVACIDOXDhc_EXP_3)
   atorvastatin-acid [endoplasmic_reticulum] + H+ [endoplasmic_reticulum] + NADPH [endoplasmic_reticulum] + Oxygen [endoplasmic_reticulum] + 0.357375 prot_Q2KHL4 [cytoplasm] => 4-hydroxy-atorvastatin-acid / para-hydroxy-atorvastatin acid [endoplasmic_reticulum] + H2O [endoplasmic_reticulum] + NADP+ [endoplasmic_reticulum]
   Genes: Cyp3a16

321. Oxidation of atorvastatin acid to 4-hydroxy-atorvastatin-acid in hepatocytes (4HATVACIDOXDhc_EXP_4)
   atorvastatin-acid [endoplasmic_reticulum] + H+ [endoplasmic_reticulum] + NADPH [endoplasmic_reticulum] + Oxygen [endoplasmic_reticulum] + 3.34191 prot_Q9EQW4 [cytoplasm] => 4-hydroxy-atorvastatin-acid / para-hydroxy-atorvastatin acid [endoplasmic_reticulum] + H2O [endoplasmic_reticulum] + NADP+ [endoplasmic_reticulum]
   Genes: Cyp3a44

322. Oxidation of atorvastatin acid to 4-hydroxy-atorvastatin-acid in hepatocytes (4HATVACIDOXDhc_EXP_5)
   atorvastatin-acid [endoplasmic_reticulum] + H+ [endoplasmic_reticulum] + NADPH [endoplasmic_reticulum] + Oxygen [endoplasmic_reticulum] + 0.304686 prot_Q3UEN8 [cytoplasm] => 4-hydroxy-atorvastatin-acid / para-hydroxy-atorvastatin acid [endoplasmic_reticulum] + H2O [endoplasmic_reticulum] + NADP+ [endoplasmic_reticulum]
   Genes: Cyp3a11

323. Oxidation of atorvastatin acid to 4-hydroxy-atorvastatin-acid in hepatocytes (4HATVACIDOXDhc_EXP_6)
   atorvastatin-acid [endoplasmic_reticulum] + H+ [endoplasmic_reticulum] + NADPH [endoplasmic_reticulum] + Oxygen [endoplasmic_reticulum] + 0.228801 prot_A0A0G2JE14 [cytoplasm] => 4-hydroxy-atorvastatin-acid / para-hydroxy-atorvastatin acid [endoplasmic_reticulum] + H2O [endoplasmic_reticulum] + NADP+ [endoplasmic_reticulum]
   Genes: Cyp3a59

324. Oxidation of atorvastatin acid to 4-hydroxy-atorvastatin-acid in hepatocytes (4HATVACIDOXDhc_EXP_7)
   atorvastatin-acid [endoplasmic_reticulum] + H+ [endoplasmic_reticulum] + NADPH [endoplasmic_reticulum] + Oxygen [endoplasmic_reticulum] + 1.23229 prot_D3YYZ0 [cytoplasm] => 4-hydroxy-atorvastatin-acid / para-hydroxy-atorvastatin acid [endoplasmic_reticulum] + H2O [endoplasmic_reticulum] + NADP+ [endoplasmic_reticulum]
   Genes: Cyp3a57

325. Oxidation of atorvastatin acid to 4-hydroxy-atorvastatin-acid in hepatocytes (4HATVACIDOXDhc_EXP_8)
   atorvastatin-acid [endoplasmic_reticulum] + H+ [endoplasmic_reticulum] + NADPH [endoplasmic_reticulum] + Oxygen [endoplasmic_reticulum] + 0.224103 prot_Q9JMA7 [cytoplasm] => 4-hydroxy-atorvastatin-acid / para-hydroxy-atorvastatin acid [endoplasmic_reticulum] + H2O [endoplasmic_reticulum] + NADP+ [endoplasmic_reticulum]
   Genes: Cyp3a41b

326. Oxidation of atorvastatin acid to 4-hydroxy-atorvastatin-acid in hepatocytes (4HATVACIDOXDhc_EXP_9)
   atorvastatin-acid [endoplasmic_reticulum] + H+ [endoplasmic_reticulum] + NADPH [endoplasmic_reticulum] + Oxygen [endoplasmic_reticulum] + 0.131597 prot_Q9JMA7 [cytoplasm] => 4-hydroxy-atorvastatin-acid / para-hydroxy-atorvastatin acid [endoplasmic_reticulum] + H2O [endoplasmic_reticulum] + NADP+ [endoplasmic_reticulum]
   Genes: Cyp3a41a

327. ATVACIDitr (reversible) (ATVACIDitr_REV)
   atorvastatin-acid [endoplasmic_reticulum] => atorvastatin-acid [cytoplasm]

328. Passive diffusion of atorvastatin into enterocytes (reversible) (ATVACIDtdu_REV)
   atorvastatin-acid [cytoplasm] => atorvastatin-acid [extracellular]

329. Efflux of atorvastatin acid by P-gp from the enterocytes into lumen (ATVACIDtu)
   ATP [cytoplasm] + atorvastatin-acid [cytoplasm] + H2O [cytoplasm] + 0.670853 prot_A0A0G2JF49 [cytoplasm] => ADP [cytoplasm] + atorvastatin-acid [extracellular] + H+ [cytoplasm] + Orthophosphate [cytoplasm]
   Genes: Abcb1b

330. Lactonization of atorvastatin in hepatocytes (ATVLAChc)
   ATP + atorvastatin-acid + 0.910841 prot_standard => AMP + atorvastatin-lactone + Diphosphate  (cytoplasm)

331. Conversion of lactone to acid form of atorvastatin in hepatocytes (ATVACIDhc)
   atorvastatin-lactone + H2O + 1.55739 prot_Q99JS7 => atorvastatin-acid + H+  (cytoplasm)
   Genes: Pon3

332. Uptake of atorvastatin-lactone into hepatocytes (reversible) (ATVLACThc_REV)
   atorvastatin-lactone [cytoplasm] + Bicarbonate [extracellular] + 0.0292857 prot_Q8BZU3 [cytoplasm] => atorvastatin-lactone [extracellular] + Bicarbonate [cytoplasm]
   Genes: Slco2b1

333. Uptake of atorvastatin-lactone into hepatocytes (ATVLACThc)
   atorvastatin-lactone [extracellular] + Bicarbonate [cytoplasm] + 0.0292857 prot_Q8BZU3 [cytoplasm] => atorvastatin-lactone [cytoplasm] + Bicarbonate [extracellular]
   Genes: Slco2b1

334. ATVLACitr
   atorvastatin-lactone [cytoplasm] => atorvastatin-lactone [endoplasmic_reticulum]

335. Oxidation of atorvastatin lactone to 2-hydroxy-atorvastatin-lactone in hepatocytes (2HATVLACOXDhc_EXP_1)
   atorvastatin-lactone [endoplasmic_reticulum] + H+ [endoplasmic_reticulum] + NADPH [endoplasmic_reticulum] + Oxygen [endoplasmic_reticulum] + 0.13059 prot_D3Z707 [cytoplasm] => 2-hydroxy-atorvastatin-lactone / ortho-hydroxy-atorvastatin lactone [endoplasmic_reticulum] + H2O [endoplasmic_reticulum] + NADP+ [endoplasmic_reticulum]
   Genes: Cyp3a25

336. Glucuronidation of 2-hydroxy-atorvastatin-lactone in hepatocytes (2HATVLACGLUChr_EXP_1)
   2-hydroxy-atorvastatin-lactone / ortho-hydroxy-atorvastatin lactone [endoplasmic_reticulum] + 0.0116948 prot_P70691 [cytoplasm] + Uridine-5'-Diphosphate-Glucuronate [endoplasmic_reticulum] => 2-hydroxy-atorvastatin-lactone-glucuronide [endoplasmic_reticulum] + H+ [endoplasmic_reticulum] + Uridine Diphosphate [endoplasmic_reticulum]
   Genes: Ugt1a2

337. 2HATVLACGLUCitr
   2-hydroxy-atorvastatin-lactone-glucuronide [endoplasmic_reticulum] => 2-hydroxy-atorvastatin-lactone-glucuronide [cytoplasm]

338. 2HATVLACGLUCitr (reversible) (2HATVLACGLUCitr_REV)
   2-hydroxy-atorvastatin-lactone-glucuronide [cytoplasm] => 2-hydroxy-atorvastatin-lactone-glucuronide [endoplasmic_reticulum]

339. Efflux of 2-hydroxy-atorvastatin-lactone-glucuronide into bile (2HATVLACGLUCteb_EXP_1)
   2-hydroxy-atorvastatin-lactone-glucuronide [cytoplasm] + ATP [cytoplasm] + H2O [cytoplasm] + 0.312993 prot_Q9JL42 [cytoplasm] => 2-hydroxy-atorvastatin-lactone-glucuronide [extracellular] + ADP [cytoplasm] + H+ [cytoplasm] + Orthophosphate [cytoplasm]
   Genes: Abcc2

340. Efflux of 2-hydroxy-atorvastatin-lactone-glucuronide into bile (2HATVLACGLUCteb_EXP_2)
   2-hydroxy-atorvastatin-lactone-glucuronide [cytoplasm] + ATP [cytoplasm] + H2O [cytoplasm] + 0.670853 prot_A0A0G2JF49 [cytoplasm] => 2-hydroxy-atorvastatin-lactone-glucuronide [extracellular] + ADP [cytoplasm] + H+ [cytoplasm] + Orthophosphate [cytoplasm]
   Genes: Abcb1b

341. Glucuronidation of 2-hydroxy-atorvastatin-lactone in hepatocytes (2HATVLACGLUChr_EXP_2)
   2-hydroxy-atorvastatin-lactone / ortho-hydroxy-atorvastatin lactone [endoplasmic_reticulum] + 0.0116537 prot_B2RT14 [cytoplasm] + Uridine-5'-Diphosphate-Glucuronate [endoplasmic_reticulum] => 2-hydroxy-atorvastatin-lactone-glucuronide [endoplasmic_reticulum] + H+ [endoplasmic_reticulum] + Uridine Diphosphate [endoplasmic_reticulum]
   Genes: Ugt1a5

342. Oxidation of atorvastatin lactone to 2-hydroxy-atorvastatin-lactone in hepatocytes (2HATVLACOXDhc_EXP_2)
   atorvastatin-lactone [endoplasmic_reticulum] + H+ [endoplasmic_reticulum] + NADPH [endoplasmic_reticulum] + Oxygen [endoplasmic_reticulum] + 0.526455 prot_Q3UW87 [cytoplasm] => 2-hydroxy-atorvastatin-lactone / ortho-hydroxy-atorvastatin lactone [endoplasmic_reticulum] + H2O [endoplasmic_reticulum] + NADP+ [endoplasmic_reticulum]
   Genes: Cyp3a13

343. Oxidation of atorvastatin lactone to 2-hydroxy-atorvastatin-lactone in hepatocytes (2HATVLACOXDhc_EXP_3)
   atorvastatin-lactone [endoplasmic_reticulum] + H+ [endoplasmic_reticulum] + NADPH [endoplasmic_reticulum] + Oxygen [endoplasmic_reticulum] + 0.357375 prot_Q2KHL4 [cytoplasm] => 2-hydroxy-atorvastatin-lactone / ortho-hydroxy-atorvastatin lactone [endoplasmic_reticulum] + H2O [endoplasmic_reticulum] + NADP+ [endoplasmic_reticulum]
   Genes: Cyp3a16

344. Oxidation of atorvastatin lactone to 2-hydroxy-atorvastatin-lactone in hepatocytes (2HATVLACOXDhc_EXP_4)
   atorvastatin-lactone [endoplasmic_reticulum] + H+ [endoplasmic_reticulum] + NADPH [endoplasmic_reticulum] + Oxygen [endoplasmic_reticulum] + 2.28026 prot_Q9EQW4 [cytoplasm] => 2-hydroxy-atorvastatin-lactone / ortho-hydroxy-atorvastatin lactone [endoplasmic_reticulum] + H2O [endoplasmic_reticulum] + NADP+ [endoplasmic_reticulum]
   Genes: Cyp3a44

345. Oxidation of atorvastatin lactone to 2-hydroxy-atorvastatin-lactone in hepatocytes (2HATVLACOXDhc_EXP_5)
   atorvastatin-lactone [endoplasmic_reticulum] + H+ [endoplasmic_reticulum] + NADPH [endoplasmic_reticulum] + Oxygen [endoplasmic_reticulum] + 0.304686 prot_Q3UEN8 [cytoplasm] => 2-hydroxy-atorvastatin-lactone / ortho-hydroxy-atorvastatin lactone [endoplasmic_reticulum] + H2O [endoplasmic_reticulum] + NADP+ [endoplasmic_reticulum]
   Genes: Cyp3a11

346. Oxidation of atorvastatin lactone to 2-hydroxy-atorvastatin-lactone in hepatocytes (2HATVLACOXDhc_EXP_6)
   atorvastatin-lactone [endoplasmic_reticulum] + H+ [endoplasmic_reticulum] + NADPH [endoplasmic_reticulum] + Oxygen [endoplasmic_reticulum] + 0.228801 prot_A0A0G2JE14 [cytoplasm] => 2-hydroxy-atorvastatin-lactone / ortho-hydroxy-atorvastatin lactone [endoplasmic_reticulum] + H2O [endoplasmic_reticulum] + NADP+ [endoplasmic_reticulum]
   Genes: Cyp3a59

347. Oxidation of atorvastatin lactone to 2-hydroxy-atorvastatin-lactone in hepatocytes (2HATVLACOXDhc_EXP_7)
   atorvastatin-lactone [endoplasmic_reticulum] + H+ [endoplasmic_reticulum] + NADPH [endoplasmic_reticulum] + Oxygen [endoplasmic_reticulum] + 1.23229 prot_D3YYZ0 [cytoplasm] => 2-hydroxy-atorvastatin-lactone / ortho-hydroxy-atorvastatin lactone [endoplasmic_reticulum] + H2O [endoplasmic_reticulum] + NADP+ [endoplasmic_reticulum]
   Genes: Cyp3a57

348. Oxidation of atorvastatin lactone to 2-hydroxy-atorvastatin-lactone in hepatocytes (2HATVLACOXDhc_EXP_8)
   atorvastatin-lactone [endoplasmic_reticulum] + H+ [endoplasmic_reticulum] + NADPH [endoplasmic_reticulum] + Oxygen [endoplasmic_reticulum] + 0.224103 prot_Q9JMA7 [cytoplasm] => 2-hydroxy-atorvastatin-lactone / ortho-hydroxy-atorvastatin lactone [endoplasmic_reticulum] + H2O [endoplasmic_reticulum] + NADP+ [endoplasmic_reticulum]
   Genes: Cyp3a41b

349. Oxidation of atorvastatin lactone to 2-hydroxy-atorvastatin-lactone in hepatocytes (2HATVLACOXDhc_EXP_9)
   atorvastatin-lactone [endoplasmic_reticulum] + H+ [endoplasmic_reticulum] + NADPH [endoplasmic_reticulum] + Oxygen [endoplasmic_reticulum] + 0.131597 prot_Q9JMA7 [cytoplasm] => 2-hydroxy-atorvastatin-lactone / ortho-hydroxy-atorvastatin lactone [endoplasmic_reticulum] + H2O [endoplasmic_reticulum] + NADP+ [endoplasmic_reticulum]
   Genes: Cyp3a41a

350. Oxidation of atorvastatin lactone to 4-hydroxy-atorvastatin-lactone in hepatocytes (4HATVLACOXDhc_EXP_1)
   atorvastatin-lactone [endoplasmic_reticulum] + H+ [endoplasmic_reticulum] + NADPH [endoplasmic_reticulum] + Oxygen [endoplasmic_reticulum] + 0.13059 prot_D3Z707 [cytoplasm] => 4-hydroxy-atorvastatin-lactone / para-hydroxy-atorvastatin lactone [endoplasmic_reticulum] + H2O [endoplasmic_reticulum] + NADP+ [endoplasmic_reticulum]
   Genes: Cyp3a25

351. Oxidation of atorvastatin lactone to 4-hydroxy-atorvastatin-lactone in hepatocytes (4HATVLACOXDhc_EXP_2)
   atorvastatin-lactone [endoplasmic_reticulum] + H+ [endoplasmic_reticulum] + NADPH [endoplasmic_reticulum] + Oxygen [endoplasmic_reticulum] + 0.526455 prot_Q3UW87 [cytoplasm] => 4-hydroxy-atorvastatin-lactone / para-hydroxy-atorvastatin lactone [endoplasmic_reticulum] + H2O [endoplasmic_reticulum] + NADP+ [endoplasmic_reticulum]
   Genes: Cyp3a13